Cyanoamino acid metabolism - Mycoplasma mycoides subsp. mycoides SC PG1
KEGG pathway mmy00460
Organism: Mycoplasma mycoides subsp. mycoides SC PG1 (Prokaryotes > Bacteria > Mycoplasmatota > Mycoplasma)
Derived from the reference map by orthology, which does not show that the pathway is active here.
Class: Metabolism > Metabolism of other amino acids

[Reactions]
L-Aspartate => L-Asparagine. ATP + L-Aspartate + Ammonia <=> AMP + Diphosphate + L-Asparagine (R00483, EC 6.3.1.1). Catalysed by aspartate--ammonia ligase: asnA (MSC_1015), asnA (MSC_1040).
Glycine <=> L-Serine. 5,10-Methylenetetrahydrofolate + Glycine + H2O <=> Tetrahydrofolate + L-Serine (R00945, EC 2.1.2.1). Catalysed by glycine hydroxymethyltransferase: glyA (MSC_0894).
